# Metabolic pathways - Bacillus sp. Pc3 (part 2 of 7)
KEGG pathway bacp01100
Organism: Bacillus sp. Pc3 (Prokaryotes > Bacteria > Bacilli > Bacillus)
The steps and any description are KEGG's general ones. This genome's genes are matched to them by orthology.
Only part of this genome's gene assignments is listed here.

## Lysine biosynthesis, acetyl-DAP pathway, aspartate => lysine (module M00525, complete in this genome)
(7) N6-Acetyl-LL-2,6-diaminoheptanedioate <=> LL-2,6-Diaminoheptanedioate. N6-Acetyl-LL-2,6-diaminoheptanedioate + H2O <=> Acetate + LL-2,6-Diaminoheptanedioate (R02733, EC 3.5.1.47). Catalysed by N-acetyldiaminopimelate deacetylase: SB24_02715.
(8) LL-2,6-Diaminoheptanedioate <=> meso-2,6-Diaminoheptanedioate (R02735, EC 5.1.1.7). Catalysed by diaminopimelate epimerase: SB24_14085.
(9) meso-2,6-Diaminoheptanedioate <=> L-Lysine. meso-2,6-Diaminoheptanedioate <=> L-Lysine + CO2 (R00451, EC 4.1.1.20). Catalysed by diaminopimelate decarboxylase: SB24_17985.

## Methionine biosynthesis, aspartate => homoserine => methionine (module M00017, complete in this genome)
(1) L-Aspartate <=> 4-Phospho-L-aspartate. Reaction R00480 (SB24_01405, SB24_07795, SB24_15900), as in step 1 of module M00525.
(2) 4-Phospho-L-aspartate <=> L-Aspartate 4-semialdehyde. Reaction R02291 (SB24_01410), as in step 2 of module M00525.
(3) L-Aspartate 4-semialdehyde <=> L-Homoserine. L-Homoserine + NAD+ <=> L-Aspartate 4-semialdehyde + NADH + H+ (R01773, EC 1.1.1.3). Catalysed by homoserine dehydrogenase: SB24_14040. Alternatively: L-Homoserine + NADP+ <=> L-Aspartate 4-semialdehyde + NADPH + H+ (R01775, EC 1.1.1.3). Catalysed by homoserine dehydrogenase: SB24_14040.
(4) L-Homoserine <=> O-Succinyl-L-homoserine. Succinyl-CoA + L-Homoserine <=> CoA + O-Succinyl-L-homoserine (R01777, EC 2.3.1.46). Catalysed by homoserine O-succinyltransferase/O-acetyltransferase: SB24_18675.
(5) O-Succinyl-L-homoserine <=> L-Cystathionine. O-Succinyl-L-homoserine + L-Cysteine <=> L-Cystathionine + Succinate (R03260, EC 2.5.1.48). Catalysed by cystathionine gamma-synthase: SB24_03905.
(6) From the product of step 3: L-Homoserine <=> O-Phospho-L-homoserine. ATP + L-Homoserine <=> ADP + O-Phospho-L-homoserine (R01771, EC 2.7.1.39). Catalysed by homoserine kinase: SB24_14050.
(7) O-Phospho-L-homoserine <=> L-Cystathionine. Reaction R13363.
(8) L-Cystathionine <=> L-Homocysteine. L-Cystathionine + H2O <=> L-Homocysteine + Ammonia + Pyruvate (R01286, EC 4.4.1.13). Catalysed by cysteine-S-conjugate beta-lyase: SB24_03900; cysteine-S-conjugate beta-lyase: SB24_14465.
(9) L-Homocysteine <=> L-Methionine. 5-Methyltetrahydrofolate + L-Homocysteine <=> Tetrahydrofolate + L-Methionine (R00946, EC 2.1.1.13). Catalysed by methionine synthase / methylenetetrahydrofolate reductase (NADH): SB24_04355. Alternatively: 5-Methyltetrahydropteroyltri-L-glutamate + L-Homocysteine <=> Tetrahydropteroyltri-L-glutamate + L-Methionine (R04405, EC 2.1.1.14). Catalysed by 5-methyltetrahydropteroyltriglutamate--homocysteine methyltransferase: SB24_03185.

## Valine/isoleucine biosynthesis, pyruvate => valine / 2-oxobutanoate => isoleucine (module M00019, complete in this genome)
(1) Pyruvate <=> (S)-2-Acetolactate. (S)-2-Acetolactate + CO2 <=> 2 Pyruvate (R00226, EC 2.2.1.6). Catalysed by acetolactate synthase I/II/III large subunit: SB24_16010; acetolactate synthase I/III small subunit: SB24_16015.
(2) (S)-2-Acetolactate <=> 3-Hydroxy-3-methyl-2-oxobutanoic acid (R05071, EC 1.1.1.86). Catalysed by ketol-acid reductoisomerase: SB24_16020.
(3) 3-Hydroxy-3-methyl-2-oxobutanoic acid => (R)-2,3-Dihydroxy-3-methylbutanoate. (R)-2,3-Dihydroxy-3-methylbutanoate + NADP+ <=> 3-Hydroxy-3-methyl-2-oxobutanoic acid + NADPH + H+ (R04440, EC 1.1.1.86). Catalysed by ketol-acid reductoisomerase: SB24_16020.
  Alternative to steps 2-3: (S)-2-Acetolactate => (R)-2,3-Dihydroxy-3-methylbutanoate. (R)-2,3-Dihydroxy-3-methylbutanoate + NADP+ <=> (S)-2-Acetolactate + NADPH + H+ (R04439, EC 1.1.1.86). Catalysed by ketol-acid reductoisomerase: SB24_16020.
(4) (R)-2,3-Dihydroxy-3-methylbutanoate <=> 3-Methyl-2-oxobutanoic acid. (R)-2,3-Dihydroxy-3-methylbutanoate <=> 3-Methyl-2-oxobutanoic acid + H2O (R04441, EC 4.2.1.9). Catalysed by dihydroxy-acid dehydratase: SB24_18695.
(5) 3-Methyl-2-oxobutanoic acid <=> L-Valine. Reaction R01214.
(6) New starting compound: 2-Oxobutanoate <=> (S)-2-Aceto-2-hydroxybutanoate. Pyruvate + 2-Oxobutanoate <=> (S)-2-Aceto-2-hydroxybutanoate + CO2 (R08648, EC 2.2.1.6). Catalysed by acetolactate synthase I/II/III large subunit: SB24_16010; acetolactate synthase I/III small subunit: SB24_16015.
(7) (S)-2-Aceto-2-hydroxybutanoate <=> (R)-3-Hydroxy-3-methyl-2-oxopentanoate (R05069, EC 1.1.1.86). Catalysed by ketol-acid reductoisomerase: SB24_16020.
(8) (R)-3-Hydroxy-3-methyl-2-oxopentanoate => (R)-2,3-Dihydroxy-3-methylpentanoate. (R)-2,3-Dihydroxy-3-methylpentanoate + NADP+ <=> (R)-3-Hydroxy-3-methyl-2-oxopentanoate + NADPH + H+ (R05068, EC 1.1.1.86). Catalysed by ketol-acid reductoisomerase: SB24_16020.
(9) (R)-2,3-Dihydroxy-3-methylpentanoate <=> (S)-3-Methyl-2-oxopentanoic acid. (R)-2,3-Dihydroxy-3-methylpentanoate <=> (S)-3-Methyl-2-oxopentanoic acid + H2O (R05070, EC 4.2.1.9). Catalysed by dihydroxy-acid dehydratase: SB24_18695.
(10) (S)-3-Methyl-2-oxopentanoic acid <=> L-Isoleucine. Reaction R02199.

## Gluconeogenesis, oxaloacetate => fructose-6P (module M00003, complete in this genome)
(1) Oxaloacetate <=> Phosphoenolpyruvate. ATP + Oxaloacetate <=> ADP + Phosphoenolpyruvate + CO2 (R00341, EC 4.1.1.49). Catalysed by phosphoenolpyruvate carboxykinase (ATP): SB24_14945.
(2) Phosphoenolpyruvate <=> 2-Phospho-D-glycerate. Reaction R00658 (eno), as in step 9 of module M00001.
(3) 2-Phospho-D-glycerate <=> 3-Phospho-D-glycerate. Reaction R01518 (SB24_13115), as in step 8 of module M00001.
(4) 3-Phospho-D-glycerate <=> 3-Phospho-D-glyceroyl phosphate. Reaction R01512 (pgk), as in step 7 of module M00001.
(5) 3-Phospho-D-glyceroyl phosphate <=> D-Glyceraldehyde 3-phosphate. Reaction R01061 (SB24_13095, SB24_15640), as in step 6 of module M00001. Alternatively: Reaction R01063 (SB24_15640), as in step 6 of module M00001.
(6) D-Glyceraldehyde 3-phosphate <=> Glycerone phosphate. Reaction R01015 (tpiA), as in step 5 of module M00001.
(7) Glycerone phosphate + D-Glyceraldehyde 3-phosphate <=> D-Fructose 1,6-bisphosphate. Reaction R01068 (SB24_11560), as in step 4 of module M00001.
(8) D-Fructose 1,6-bisphosphate <=> D-Fructose 6-phosphate. D-Fructose 1,6-bisphosphate + H2O <=> D-Fructose 6-phosphate + Orthophosphate (R00762, EC 3.1.3.11). Catalysed by fructose-1,6-bisphosphatase II: glpX (SB24_11575); fructose-1,6-bisphosphatase III: SB24_10260.

## Menaquinone biosynthesis, chorismate (+ polyprenyl-PP) => menaquinol (module M00116, complete in this genome)
(1) Chorismate <=> Isochorismate (R01717, EC 5.4.4.2). Catalysed by isochorismate synthase: SB24_14205; menaquinone-specific isochorismate synthase: SB24_14835.
(2) Isochorismate <=> 2-Succinyl-5-enolpyruvyl-6-hydroxy-3-cyclohexene-1-carboxylate. Isochorismate + 2-Oxoglutarate <=> 2-Succinyl-5-enolpyruvyl-6-hydroxy-3-cyclohexene-1-carboxylate + CO2 (R08165, EC 2.2.1.9). Catalysed by 2-succinyl-5-enolpyruvyl-6-hydroxy-3-cyclohexene-1-carboxylate synthase: SB24_14840.
(3) 2-Succinyl-5-enolpyruvyl-6-hydroxy-3-cyclohexene-1-carboxylate <=> (1R,6R)-6-Hydroxy-2-succinylcyclohexa-2,4-diene-1-carboxylate. 2-Succinyl-5-enolpyruvyl-6-hydroxy-3-cyclohexene-1-carboxylate <=> (1R,6R)-6-Hydroxy-2-succinylcyclohexa-2,4-diene-1-carboxylate + Pyruvate (R08166, EC 4.2.99.20). Catalysed by 2-succinyl-6-hydroxy-2,4-cyclohexadiene-1-carboxylate synthase: SB24_14845.
(4) (1R,6R)-6-Hydroxy-2-succinylcyclohexa-2,4-diene-1-carboxylate <=> 2-Succinylbenzoate. 2-Succinylbenzoate + H2O <=> (1R,6R)-6-Hydroxy-2-succinylcyclohexa-2,4-diene-1-carboxylate (R04031, EC 4.2.1.113). Catalysed by o-succinylbenzoate synthase: SB24_14860.
(5) 2-Succinylbenzoate <=> 2-Succinylbenzoyl-CoA. ATP + 2-Succinylbenzoate + CoA <=> AMP + Diphosphate + 2-Succinylbenzoyl-CoA (R04030, EC 6.2.1.26). Catalysed by o-succinylbenzoate---CoA ligase: SB24_14855.
(6) 2-Succinylbenzoyl-CoA <=> 1,4-Dihydroxy-2-naphthoyl-CoA. 2-Succinylbenzoyl-CoA <=> 1,4-Dihydroxy-2-naphthoyl-CoA + H2O (R07263, EC 4.1.3.36). Catalysed by naphthoate synthase: SB24_14850.
(7) 1,4-Dihydroxy-2-naphthoyl-CoA <=> 1,4-Dihydroxy-2-naphthoate. 1,4-Dihydroxy-2-naphthoyl-CoA + H2O <=> 1,4-Dihydroxy-2-naphthoate + CoA (R07262, EC 3.1.2.28). Catalysed by 1,4-dihydroxy-2-naphthoyl-CoA hydrolase: SB24_14355.
(8) 1,4-Dihydroxy-2-naphthoate + all-trans-Polyprenyl diphosphate <=> Demethylmenaquinol. all-trans-Polyprenyl diphosphate + 1,4-Dihydroxy-2-naphthoate <=> Demethylmenaquinol + Diphosphate + CO2 (R10757, EC 2.5.1.74). Catalysed by 1,4-dihydroxy-2-naphthoate polyprenyltransferase: SB24_10900.
(9) Demethylmenaquinol <=> Menaquinol. Demethylmenaquinol + S-Adenosyl-L-methionine <=> Menaquinol + S-Adenosyl-L-homocysteine (R09736, EC 2.1.1.163). Catalysed by demethylmenaquinone methyltransferase / 2-methoxy-6-polyprenyl-1,4-benzoquinol methylase: SB24_18260.

## C5 isoprenoid biosynthesis, non-mevalonate pathway (module M00096, complete in this genome)
(1) D-Glyceraldehyde 3-phosphate + Pyruvate <=> 1-Deoxy-D-xylulose 5-phosphate. Pyruvate + D-Glyceraldehyde 3-phosphate <=> 1-Deoxy-D-xylulose 5-phosphate + CO2 (R05636, EC 2.2.1.7). Catalysed by 1-deoxy-D-xylulose-5-phosphate synthase: SB24_17420.
(2) 1-Deoxy-D-xylulose 5-phosphate <=> 2-C-Methyl-D-erythritol 4-phosphate. 2-C-Methyl-D-erythritol 4-phosphate + NADP+ <=> 1-Deoxy-D-xylulose 5-phosphate + NADPH + H+ (R05688, EC 1.1.1.267). Catalysed by 1-deoxy-D-xylulose-5-phosphate reductoisomerase: SB24_01510.
(3) 2-C-Methyl-D-erythritol 4-phosphate <=> 4-(Cytidine 5'-diphospho)-2-C-methyl-D-erythritol. 2-C-Methyl-D-erythritol 4-phosphate + CTP <=> 4-(Cytidine 5'-diphospho)-2-C-methyl-D-erythritol + Diphosphate (R05633, EC 2.7.7.60). Catalysed by 2-C-methyl-D-erythritol 4-phosphate cytidylyltransferase: SB24_09165.
(4) 4-(Cytidine 5'-diphospho)-2-C-methyl-D-erythritol <=> 2-Phospho-4-(cytidine 5'-diphospho)-2-C-methyl-D-erythritol. 4-(Cytidine 5'-diphospho)-2-C-methyl-D-erythritol + ATP <=> 2-Phospho-4-(cytidine 5'-diphospho)-2-C-methyl-D-erythritol + ADP (R05634, EC 2.7.1.148). Catalysed by 4-diphosphocytidyl-2-C-methyl-D-erythritol kinase: ipk (SB24_09465).
(5) 2-Phospho-4-(cytidine 5'-diphospho)-2-C-methyl-D-erythritol <=> 2-C-Methyl-D-erythritol 2,4-cyclodiphosphate. 2-Phospho-4-(cytidine 5'-diphospho)-2-C-methyl-D-erythritol <=> 2-C-Methyl-D-erythritol 2,4-cyclodiphosphate + CMP (R05637, EC 4.6.1.12). Catalysed by 2-C-methyl-D-erythritol 2,4-cyclodiphosphate synthase: SB24_09160.
(6) 2-C-Methyl-D-erythritol 2,4-cyclodiphosphate <=> 1-Hydroxy-2-methyl-2-butenyl 4-diphosphate. 2-C-Methyl-D-erythritol 2,4-cyclodiphosphate + 2 Reduced ferredoxin <=> 1-Hydroxy-2-methyl-2-butenyl 4-diphosphate + H2O + 2 Oxidized ferredoxin (R08689, EC 1.17.7.1). Catalysed by (E)-4-hydroxy-3-methylbut-2-enyl-diphosphate synthase: SB24_17050. Alternatively: 1-Hydroxy-2-methyl-2-butenyl 4-diphosphate + H2O + Oxidized flavodoxin <=> 2-C-Methyl-D-erythritol 2,4-cyclodiphosphate + Reduced flavodoxin (R10859, EC 1.17.7.3). Catalysed by (E)-4-hydroxy-3-methylbut-2-enyl-diphosphate synthase: SB24_17050.
(7) 1-Hydroxy-2-methyl-2-butenyl 4-diphosphate <=> Isopentenyl diphosphate. 1-Hydroxy-2-methyl-2-butenyl 4-diphosphate + 2 Reduced ferredoxin + 2 H+ <=> Isopentenyl diphosphate + 2 Oxidized ferredoxin + H2O (R05884, EC 1.17.7.4). Catalysed by 4-hydroxy-3-methylbut-2-en-1-yl diphosphate reductase: SB24_17005.
(8) Isopentenyl diphosphate <=> Dimethylallyl diphosphate (R01123, EC 5.3.3.2). Catalysed by isopentenyl-diphosphate Delta-isomerase: SB24_18205.

## Heme biosynthesis, bacteria, glutamyl-tRNA => coproporphyrin III => heme (module M00926, complete in this genome)
(1) L-Glutamyl-tRNA(Glu) <=> (S)-4-Amino-5-oxopentanoate. L-Glutamyl-tRNA(Glu) + NADPH + H+ <=> (S)-4-Amino-5-oxopentanoate + tRNA(Glu) + NADP+ (R04109, EC 1.2.1.70). Catalysed by glutamyl-tRNA reductase: SB24_16080.
(2) (S)-4-Amino-5-oxopentanoate <=> 5-Aminolevulinate. 5-Aminolevulinate <=> (S)-4-Amino-5-oxopentanoate (R02272, EC 5.4.3.8). Catalysed by glutamate-1-semialdehyde 2,1-aminomutase: SB24_05515, SB24_16105.
(3) 5-Aminolevulinate <=> Porphobilinogen. 2 5-Aminolevulinate <=> Porphobilinogen + 2 H2O (R00036, EC 4.2.1.24). Catalysed by porphobilinogen synthase: SB24_16100.
(4) Porphobilinogen <=> Hydroxymethylbilane. 4 Porphobilinogen + H2O <=> Hydroxymethylbilane + 4 Ammonia (R00084, EC 2.5.1.61). Catalysed by hydroxymethylbilane synthase: SB24_16090.
(5) Hydroxymethylbilane <=> Uroporphyrinogen III. Hydroxymethylbilane <=> Uroporphyrinogen III + H2O (R03165, EC 4.2.1.75). Catalysed by uroporphyrinogen-III synthase: SB24_03650, SB24_16095; uroporphyrinogen III methyltransferase / synthase: SB24_08060.
(6) Uroporphyrinogen III <=> Coproporphyrinogen III. Uroporphyrinogen III <=> Coproporphyrinogen III + 4 CO2 (R03197, EC 4.1.1.37). Catalysed by uroporphyrinogen decarboxylase: SB24_04700.
(7) Coproporphyrinogen III <=> Coproporphyrin III. Coproporphyrinogen III + 3 Oxygen <=> Coproporphyrin III + 3 Hydrogen peroxide (R04178, EC 1.3.3.15). Catalysed by protoporphyrinogen/coproporphyrinogen III oxidase: SB24_04690.
(8) Coproporphyrin III <=> Fe-coproporphyrin III. Fe-coproporphyrin III + 2 H+ <=> Coproporphyrin III + Fe2+ (R11329, EC 4.99.1.9). Catalysed by protoporphyrin/coproporphyrin ferrochelatase: SB24_04695.
(9) Fe-coproporphyrin III <=> Heme. Fe-coproporphyrin III + 2 Hydrogen peroxide <=> Heme + 2 CO2 + 4 H2O (R11522, EC 1.3.98.5). Catalysed by hydrogen peroxide-dependent heme synthase: SB24_11265.

## Riboflavin biosynthesis, plants and bacteria, GTP => riboflavin/FMN/FAD (module M00125, complete in this genome)
(1) GTP <=> 2,5-Diamino-6-(5-phospho-D-ribosylamino)pyrimidin-4(3H)-one. GTP + 4 H2O <=> Formate + 2,5-Diamino-6-(5-phospho-D-ribosylamino)pyrimidin-4(3H)-one + 2 Orthophosphate (R00425, EC 3.5.4.25). Catalysed by 3,4-dihydroxy 2-butanone 4-phosphate synthase / GTP cyclohydrolase II: SB24_18025.
(2) 2,5-Diamino-6-(5-phospho-D-ribosylamino)pyrimidin-4(3H)-one <=> 5-Amino-6-(5'-phosphoribosylamino)uracil. 2,5-Diamino-6-(5-phospho-D-ribosylamino)pyrimidin-4(3H)-one + H2O <=> 5-Amino-6-(5'-phosphoribosylamino)uracil + Ammonia (R03459, EC 3.5.4.26). Catalysed by diaminohydroxyphosphoribosylaminopyrimidine deaminase / 5-amino-6-(5-phosphoribosylamino)uracil reductase: SB24_18015.
(3) 5-Amino-6-(5'-phosphoribosylamino)uracil <=> 5-Amino-6-(5'-phospho-D-ribitylamino)uracil. 5-Amino-6-(5'-phospho-D-ribitylamino)uracil + NADP+ <=> 5-Amino-6-(5'-phosphoribosylamino)uracil + NADPH + H+ (R03458, EC 1.1.1.193). Catalysed by diaminohydroxyphosphoribosylaminopyrimidine deaminase / 5-amino-6-(5-phosphoribosylamino)uracil reductase: SB24_18015.
(4) 5-Amino-6-(5'-phospho-D-ribitylamino)uracil <=> 5-Amino-6-(1-D-ribitylamino)uracil. Reaction R07280.
(5) New starting compound: D-Ribulose 5-phosphate <=> L-3,4-Dihydroxybutan-2-one 4-phosphate. D-Ribulose 5-phosphate <=> L-3,4-Dihydroxybutan-2-one 4-phosphate + Formate (R07281, EC 4.1.99.12). Catalysed by 3,4-dihydroxy 2-butanone 4-phosphate synthase / GTP cyclohydrolase II: SB24_18025.
(6) 5-Amino-6-(1-D-ribitylamino)uracil + L-3,4-Dihydroxybutan-2-one 4-phosphate <=> 6,7-Dimethyl-8-(D-ribityl)lumazine. 5-Amino-6-(1-D-ribitylamino)uracil + L-3,4-Dihydroxybutan-2-one 4-phosphate <=> 6,7-Dimethyl-8-(D-ribityl)lumazine + 2 H2O + Orthophosphate (R04457, EC 2.5.1.78). Catalysed by 6,7-dimethyl-8-ribityllumazine synthase: ribH (SB24_18030).
(7) 6,7-Dimethyl-8-(D-ribityl)lumazine <=> Riboflavin. 2 6,7-Dimethyl-8-(D-ribityl)lumazine <=> Riboflavin + 5-Amino-6-(1-D-ribitylamino)uracil (R00066, EC 2.5.1.9). Catalysed by riboflavin synthase: SB24_18020.
(8) Riboflavin <=> FMN. ATP + Riboflavin <=> ADP + FMN (R00549, EC 2.7.1.26). Catalysed by riboflavin kinase / FMN adenylyltransferase: SB24_01450.
(9) FMN <=> FAD. ATP + FMN <=> Diphosphate + FAD (R00161, EC 2.7.7.2). Catalysed by riboflavin kinase / FMN adenylyltransferase: SB24_01450.

## Deoxyribonucleotide biosynthesis, ADP/GDP/CDP/UDP => dATP/dGTP/dCTP/dUTP (module M00053, complete in this genome)
(1) ADP <=> dADP. dADP + Thioredoxin disulfide + H2O <=> Thioredoxin + ADP (R02017, EC 1.17.4.1). Catalysed by ribonucleoside-diphosphate reductase alpha chain: SB24_01085; ribonucleoside-diphosphate reductase beta chain: SB24_01080.
(2) dADP <=> dATP. ATP + dADP <=> ADP + dATP (R01137, EC 2.7.4.6). Catalysed by nucleoside-diphosphate kinase: SB24_18270.
(3) New starting compound: GDP <=> dGDP. dGDP + Thioredoxin disulfide + H2O <=> GDP + Thioredoxin (R02019, EC 1.17.4.1). Catalysed by ribonucleoside-diphosphate reductase alpha chain: SB24_01085; ribonucleoside-diphosphate reductase beta chain: SB24_01080.
(4) dGDP <=> dGTP. ATP + dGDP <=> ADP + dGTP (R01857, EC 2.7.4.6). Catalysed by nucleoside-diphosphate kinase: SB24_18270.
(5) New starting compound: CDP <=> dCDP. dCDP + Thioredoxin disulfide + H2O <=> Thioredoxin + CDP (R02024, EC 1.17.4.1). Catalysed by ribonucleoside-diphosphate reductase alpha chain: SB24_01085; ribonucleoside-diphosphate reductase beta chain: SB24_01080.
(6) dCDP <=> dCTP. ATP + dCDP <=> ADP + dCTP (R02326, EC 2.7.4.6). Catalysed by nucleoside-diphosphate kinase: SB24_18270.
(7) New starting compound: UDP <=> dUDP. dUDP + Thioredoxin disulfide + H2O <=> Thioredoxin + UDP (R02018, EC 1.17.4.1). Catalysed by ribonucleoside-diphosphate reductase alpha chain: SB24_01085; ribonucleoside-diphosphate reductase beta chain: SB24_01080.
(8) dUDP <=> dUTP. ATP + dUDP <=> ADP + dUTP (R02331, EC 2.7.4.6). Catalysed by nucleoside-diphosphate kinase: SB24_18270.

## Siroheme biosynthesis, glutamyl-tRNA => siroheme (module M00846, complete in this genome)
(1) L-Glutamyl-tRNA(Glu) <=> (S)-4-Amino-5-oxopentanoate. Reaction R04109 (SB24_16080), as in step 1 of module M00926.
(2) (S)-4-Amino-5-oxopentanoate <=> 5-Aminolevulinate. Reaction R02272 (SB24_05515, SB24_16105), as in step 2 of module M00926.
(3) 5-Aminolevulinate <=> Porphobilinogen. Reaction R00036 (SB24_16100), as in step 3 of module M00926.
(4) Porphobilinogen <=> Hydroxymethylbilane. Reaction R00084 (SB24_16090), as in step 4 of module M00926.
(5) Hydroxymethylbilane <=> Uroporphyrinogen III. Reaction R03165 (SB24_03650, SB24_16095, SB24_08060), as in step 5 of module M00926.
(6) Uroporphyrinogen III <=> Precorrin 2. 2 S-Adenosyl-L-methionine + Uroporphyrinogen III <=> 2 S-Adenosyl-L-homocysteine + Precorrin 2 (R03194, EC 2.1.1.107). Catalysed by uroporphyrin-III C-methyltransferase: SB24_01985; uroporphyrinogen III methyltransferase / synthase: SB24_08060.
(7) Precorrin 2 <=> Sirohydrochlorin. Precorrin 2 + NAD+ <=> Sirohydrochlorin + NADH + H+ (R03947, EC 1.3.1.76). Catalysed by precorrin-2 dehydrogenase: SB24_01975.
(8) Sirohydrochlorin <=> Siroheme. Siroheme + 2 H+ <=> Fe2+ + Sirohydrochlorin (R02864, EC 4.99.1.4). Catalysed by sirohydrochlorin ferrochelatase: SB24_01980.

## PreQ1 biosynthesis, GTP => 7-Aminomethyl-7-deazaguanine (module M00988, complete in this genome)
(1) GTP <=> Formamidopyrimidine nucleoside triphosphate. Reaction R00428 (SB24_18245), as in step 1 of module M00126.
(2) Formamidopyrimidine nucleoside triphosphate <=> 2,5-Diaminopyrimidine nucleoside triphosphate. Reaction R05046 (SB24_18245), as in step 2 of module M00126.
(3) 2,5-Diaminopyrimidine nucleoside triphosphate <=> 2,5-Diamino-6-(5'-triphosphoryl-3',4'-trihydroxy-2'-oxopentyl)-amino-4-oxopyrimidine. Reaction R05048 (SB24_18245), as in step 3 of module M00126.
(4) 2,5-Diamino-6-(5'-triphosphoryl-3',4'-trihydroxy-2'-oxopentyl)-amino-4-oxopyrimidine <=> 7,8-Dihydroneopterin 3'-triphosphate. Reaction R04639 (SB24_18245), as in step 4 of module M00126.
(5) 7,8-Dihydroneopterin 3'-triphosphate <=> 6-Carboxy-5,6,7,8-tetrahydropterin. 7,8-Dihydroneopterin 3'-triphosphate + H2O <=> 6-Carboxy-5,6,7,8-tetrahydropterin + Acetaldehyde + Triphosphate (R09959, EC 4.1.2.50). Catalysed by 6-pyruvoyltetrahydropterin/6-carboxytetrahydropterin synthase: SB24_02960.
(6) 6-Carboxy-5,6,7,8-tetrahydropterin <=> 7-Carboxy-7-carbaguanine. 6-Carboxy-5,6,7,8-tetrahydropterin <=> 7-Carboxy-7-carbaguanine + Ammonia (R10002, EC 4.3.99.3). Catalysed by 7-carboxy-7-deazaguanine synthase: SB24_02955.
(7) 7-Carboxy-7-carbaguanine <=> 7-Cyano-7-carbaguanine. 2 ATP + Ammonia + 7-Carboxy-7-carbaguanine <=> 2 AMP + 2 Diphosphate + 7-Cyano-7-carbaguanine (R09978, EC 6.3.4.20). Catalysed by 7-cyano-7-deazaguanine synthase: SB24_02965.
(8) 7-Cyano-7-carbaguanine <=> 7-Aminomethyl-7-carbaguanine. 7-Aminomethyl-7-carbaguanine + 2 NADP+ <=> 7-Cyano-7-carbaguanine + 2 NADPH + 2 H+ (R07605, EC 1.7.1.13). Catalysed by 7-cyano-7-deazaguanine reductase: SB24_02950.

## Shikimate pathway, phosphoenolpyruvate + erythrose-4P => chorismate (module M00022, complete in this genome)
(1) Phosphoenolpyruvate + D-Erythrose 4-phosphate <=> 2-Dehydro-3-deoxy-D-arabino-heptonate 7-phosphate. Phosphoenolpyruvate + D-Erythrose 4-phosphate + H2O <=> 2-Dehydro-3-deoxy-D-arabino-heptonate 7-phosphate + Orthophosphate (R01826, EC 2.5.1.54). Catalysed by 3-deoxy-7-phosphoheptulonate synthase / chorismate mutase: SB24_15270.
(2) 2-Dehydro-3-deoxy-D-arabino-heptonate 7-phosphate <=> 3-Dehydroquinate. 2-Dehydro-3-deoxy-D-arabino-heptonate 7-phosphate <=> 3-Dehydroquinate + Orthophosphate (R03083, EC 4.2.3.4). Catalysed by 3-dehydroquinate synthase: SB24_18285.
(3) 3-Dehydroquinate <=> 3-Dehydroshikimate. 3-Dehydroquinate <=> 3-Dehydroshikimate + H2O (R03084, EC 4.2.1.10). Catalysed by 3-dehydroquinate dehydratase I: SB24_05870.
(4) 3-Dehydroshikimate <=> Shikimate. Shikimate + NADP+ <=> 3-Dehydroshikimate + NADPH + H+ (R02413, EC 1.1.1.25). Catalysed by shikimate dehydrogenase: SB24_16755.
(5) Shikimate <=> Shikimate 3-phosphate. ATP + Shikimate <=> ADP + Shikimate 3-phosphate (R02412, EC 2.7.1.71). Catalysed by shikimate kinase: SB24_08100.
(6) Shikimate 3-phosphate <=> 5-O-(1-Carboxyvinyl)-3-phosphoshikimate. Phosphoenolpyruvate + Shikimate 3-phosphate <=> Orthophosphate + 5-O-(1-Carboxyvinyl)-3-phosphoshikimate (R03460, EC 2.5.1.19). Catalysed by 3-phosphoshikimate 1-carboxyvinyltransferase: SB24_18335.
(7) 5-O-(1-Carboxyvinyl)-3-phosphoshikimate <=> Chorismate. 5-O-(1-Carboxyvinyl)-3-phosphoshikimate <=> Chorismate + Orthophosphate (R01714, EC 4.2.3.5). Catalysed by chorismate synthase: SB24_18280.

## UDP-MurNAc biosynthesis, Fru-6P => UDP-MurNAc (module M00995, complete in this genome)
(1) D-Fructose 6-phosphate <=> D-Glucosamine 6-phosphate. L-Glutamine + D-Fructose 6-phosphate <=> L-Glutamate + D-Glucosamine 6-phosphate (R00768, EC 2.6.1.16). Catalysed by glutamine---fructose-6-phosphate transaminase (isomerizing): SB24_08630.
(2) D-Glucosamine 6-phosphate <=> alpha-D-Glucosamine 1-phosphate. alpha-D-Glucosamine 1-phosphate <=> D-Glucosamine 6-phosphate (R02060, EC 5.4.2.10). Catalysed by phosphoglucosamine mutase: SB24_08635.
(3) alpha-D-Glucosamine 1-phosphate <=> N-Acetyl-alpha-D-glucosamine 1-phosphate. Acetyl-CoA + alpha-D-Glucosamine 1-phosphate <=> CoA + N-Acetyl-alpha-D-glucosamine 1-phosphate (R05332, EC 2.3.1.157). Catalysed by bifunctional UDP-N-acetylglucosamine pyrophosphorylase / glucosamine-1-phosphate N-acetyltransferase: glmU (SB24_09445).
(4) N-Acetyl-alpha-D-glucosamine 1-phosphate <=> UDP-N-acetyl-alpha-D-glucosamine. UTP + N-Acetyl-alpha-D-glucosamine 1-phosphate <=> Diphosphate + UDP-N-acetyl-alpha-D-glucosamine (R00416, EC 2.7.7.23). Catalysed by bifunctional UDP-N-acetylglucosamine pyrophosphorylase / glucosamine-1-phosphate N-acetyltransferase: glmU.
(5) UDP-N-acetyl-alpha-D-glucosamine <=> UDP-N-acetyl-3-(1-carboxyvinyl)-D-glucosamine. Phosphoenolpyruvate + UDP-N-acetyl-alpha-D-glucosamine <=> UDP-N-acetyl-3-(1-carboxyvinyl)-D-glucosamine + Orthophosphate (R00660, EC 2.5.1.7). Catalysed by UDP-N-acetylglucosamine 1-carboxyvinyltransferase: SB24_11740.
(6) UDP-N-acetyl-3-(1-carboxyvinyl)-D-glucosamine <=> UDP-N-acetylmuramate. UDP-N-acetylmuramate + NAD+ <=> UDP-N-acetyl-3-(1-carboxyvinyl)-D-glucosamine + NADH + H+ (R03191, EC 1.3.1.98). Catalysed by UDP-N-acetylmuramate dehydrogenase: SB24_02160. Alternatively: UDP-N-acetylmuramate + NADP+ <=> UDP-N-acetyl-3-(1-carboxyvinyl)-D-glucosamine + NADPH + H+ (R03192, EC 1.3.1.98). Catalysed by UDP-N-acetylmuramate dehydrogenase: SB24_02160.

## Methylcitrate cycle (module M00982, complete in this genome)
(1) Oxaloacetate + Propanoyl-CoA <=> 2-Methylcitrate. 2-Methylcitrate + CoA <=> Propanoyl-CoA + Oxaloacetate + H2O (R00931, EC 2.3.3.5). Catalysed by 2-methylcitrate synthase: SB24_15580.
(2) 2-Methylcitrate <=> 2-Methyl-trans-aconitate. Reaction R11263.
(3) 2-Methyl-trans-aconitate <=> (Z)-But-2-ene-1,2,3-tricarboxylate. Reaction R11264.
  Alternative to steps 2-3: 2-Methylcitrate <=> (Z)-But-2-ene-1,2,3-tricarboxylate. 2-Methylcitrate <=> (Z)-But-2-ene-1,2,3-tricarboxylate + H2O (R04424, EC 4.2.1.79). Catalysed by 2-methylcitrate dehydratase: prpD (SB24_17520).
(4) (Z)-But-2-ene-1,2,3-tricarboxylate <=> (2S,3R)-3-Hydroxybutane-1,2,3-tricarboxylate. (2S,3R)-3-Hydroxybutane-1,2,3-tricarboxylate <=> (Z)-But-2-ene-1,2,3-tricarboxylate + H2O (R04425, EC 4.2.1.99). Catalysed by aconitate hydratase A / 2-methylisocitrate dehydratase: SB24_00785.
(5) (2S,3R)-3-Hydroxybutane-1,2,3-tricarboxylate <=> Succinate. (2S,3R)-3-Hydroxybutane-1,2,3-tricarboxylate <=> Pyruvate + Succinate (R00409, EC 4.1.3.30). Catalysed by methylisocitrate lyase: SB24_17525.
(6) Succinate <=> Fumarate. Reaction R02164 (sdhA, sdhB, SB24_15910), as in step 8 of module M00009.
(7) Fumarate <=> (S)-Malate. Reaction R01082 (SB24_13660), as in step 9 of module M00009.
(8) (S)-Malate <=> Oxaloacetate. Reaction R00342 (SB24_15590), as in step 10 of module M00009.

## Ornithine biosynthesis, glutamate => ornithine (module M00028, complete in this genome)
(1) L-Glutamate <=> N-Acetyl-L-glutamate. Acetyl-CoA + L-Glutamate <=> CoA + N-Acetyl-L-glutamate (R00259, EC 2.3.1.1). Catalysed by glutamate N-acetyltransferase / amino-acid N-acetyltransferase: SB24_04275.
(2) N-Acetyl-L-glutamate <=> N-Acetyl-L-glutamate 5-phosphate. ATP + N-Acetyl-L-glutamate <=> ADP + N-Acetyl-L-glutamate 5-phosphate (R02649, EC 2.7.2.8). Catalysed by acetylglutamate kinase: SB24_04270.
(3) N-Acetyl-L-glutamate 5-phosphate <=> N-Acetyl-L-glutamate 5-semialdehyde. N-Acetyl-L-glutamate 5-semialdehyde + Orthophosphate + NADP+ <=> N-Acetyl-L-glutamate 5-phosphate + NADPH + H+ (R03443, EC 1.2.1.38). Catalysed by N-acetyl-gamma-glutamyl-phosphate reductase: SB24_04280.
(4) N-Acetyl-L-glutamate 5-semialdehyde <=> N-Acetylornithine. N-Acetylornithine + 2-Oxoglutarate <=> N-Acetyl-L-glutamate 5-semialdehyde + L-Glutamate (R02283, EC 2.6.1.11). Catalysed by acetylornithine/N-succinyldiaminopimelate aminotransferase: argD (SB24_04265).
(5) N-Acetylornithine <=> L-Ornithine. N-Acetylornithine + H2O <=> Acetate + L-Ornithine (R00669, EC 3.5.1.16). Catalysed by acetylornithine deacetylase: SB24_18930. Alternatively: N-Acetylornithine + L-Glutamate <=> L-Ornithine + N-Acetyl-L-glutamate (R02282, EC 2.3.1.35). Catalysed by glutamate N-acetyltransferase / amino-acid N-acetyltransferase: SB24_04275.

## Cysteine biosynthesis, methionine => cysteine (module M00609, complete in this genome)
(1) L-Methionine <=> S-Adenosyl-L-methionine. Reaction R00177 (SB24_14950), as in step 1 of module M00034.
(2) S-Adenosyl-L-methionine <=> S-Adenosyl-L-homocysteine (R10404, EC 2.1.1.-). Catalysed by putative AdoMet-dependent methyltransferase: SB24_16505.
(3) S-Adenosyl-L-homocysteine <=> S-Ribosyl-L-homocysteine. S-Adenosyl-L-homocysteine + H2O <=> S-Ribosyl-L-homocysteine + Adenine (R00194, EC 3.2.2.9). Catalysed by adenosylhomocysteine nucleosidase: SB24_16510.
(4) S-Ribosyl-L-homocysteine <=> L-Homocysteine. S-Ribosyl-L-homocysteine <=> (S)-4,5-Dihydroxypentane-2,3-dione + L-Homocysteine (R01291, EC 4.4.1.21). Catalysed by S-ribosylhomocysteine lyase: SB24_14890.
(5) L-Homocysteine <=> L-Cystathionine. O-Acetyl-L-serine + L-Homocysteine <=> L-Cystathionine + Acetate (R10305, EC 2.5.1.134). Catalysed by cystathionine beta-synthase (O-acetyl-L-serine): SB24_16515.
(6) L-Cystathionine <=> L-Cysteine. L-Cystathionine + H2O <=> L-Cysteine + Ammonia + 2-Oxobutanoate (R01001, EC 4.4.1.1). Catalysed by cystathionine gamma-lyase / homocysteine desulfhydrase: SB24_16520.

## Bacilysin biosynthesis, prephenate => bacilysin (module M00787, complete in this genome)
(1) Prephenate <=> 3-[(4R)-4-Hydroxycyclohexa-1,5-dien-1-yl]-2-oxopropanoate. Prephenate <=> 3-[(4R)-4-Hydroxycyclohexa-1,5-dien-1-yl]-2-oxopropanoate + CO2 (R10934, EC 4.1.1.100). Catalysed by prephenate decarboxylase: SB24_11230.
(2) 3-[(4R)-4-Hydroxycyclohexa-1,5-dien-1-yl]-2-oxopropanoate <=> 3-[(1E,4R)-4-Hydroxycyclohex-2-en-1-ylidene]-2-oxopropanoate (R11065, EC 5.3.3.19). Catalysed by 3-[(4R)-4-hydroxycyclohexa-1,5-dien-1-yl]-2-oxopropanoate isomerase: SB24_11235.
(3) 3-[(1E,4R)-4-Hydroxycyclohex-2-en-1-ylidene]-2-oxopropanoate <=> (3E)-3-[(1R,5R,6S)-5-Hydroxy-7-oxabicyclo[4.1.0]heptan-2-ylidene]-2-oxopropanoate. Reaction R11066.
(4) (3E)-3-[(1R,5R,6S)-5-Hydroxy-7-oxabicyclo[4.1.0]heptan-2-ylidene]-2-oxopropanoate <=> 3-[(1R,2S,5R,6S)-5-Hydroxy-7-oxabicyclo[4.1.0]heptan-2-yl]-2-oxopropanoate. (3E)-3-[(1R,5R,6S)-5-Hydroxy-7-oxabicyclo[4.1.0]heptan-2-ylidene]-2-oxopropanoate + NADH + H+ <=> 3-[(1R,2S,5R,6S)-5-Hydroxy-7-oxabicyclo[4.1.0]heptan-2-yl]-2-oxopropanoate + NAD+ (R11067). Catalysed by bacilysin biosynthesis oxidoreductase BacG: SB24_11260.
(5) 3-[(1R,2S,5R,6S)-5-Hydroxy-7-oxabicyclo[4.1.0]heptan-2-yl]-2-oxopropanoate <=> L-Dihydroanticapsin. 3-[(1R,2S,5R,6S)-5-Hydroxy-7-oxabicyclo[4.1.0]heptan-2-yl]-2-oxopropanoate + L-Phenylalanine <=> L-Dihydroanticapsin + Phenylpyruvate (R11068). Catalysed by bacilysin biosynthesis transaminase BacF: SB24_11255.
(6) L-Dihydroanticapsin <=> L-Anticapsin. L-Dihydroanticapsin + NAD+ <=> L-Anticapsin + NADH + H+ (R10917, EC 1.1.1.385). Catalysed by dihydroanticapsin dehydrogenase: SB24_11240.
(7) L-Anticapsin <=> Bacilysin. L-Anticapsin + L-Alanine + ATP <=> Bacilysin + Orthophosphate + ADP (R11064, EC 6.3.2.49). Catalysed by L-alanine-L-anticapsin ligase: SB24_11245.

## Guanine ribonucleotide biosynthesis, IMP => GDP,GTP (module M00050, complete in this genome)
(1) IMP <=> Xanthosine 5'-phosphate. IMP + NAD+ + H2O <=> Xanthosine 5'-phosphate + NADH + H+ (R01130, EC 1.1.1.205). Catalysed by IMP dehydrogenase: SB24_09675.
(2) Xanthosine 5'-phosphate <=> GMP. ATP + Xanthosine 5'-phosphate + Ammonia <=> AMP + Diphosphate + GMP (R01230, EC 6.3.5.2). Catalysed by GMP synthase (glutamine-hydrolysing): SB24_06495. Alternatively: ATP + Xanthosine 5'-phosphate + L-Glutamine + H2O <=> AMP + Diphosphate + GMP + L-Glutamate (R01231, EC 6.3.5.2). Catalysed by GMP synthase (glutamine-hydrolysing): SB24_06495.
(3) GMP <=> GDP. ATP + GMP <=> ADP + GDP (R00332, EC 2.7.4.8). Catalysed by guanylate kinase: SB24_01950.
(4) GDP <=> GTP. ATP + GDP <=> ADP + GTP (R00330, EC 2.7.4.6). Catalysed by nucleoside-diphosphate kinase: SB24_18270.

## Pyrimidine ribonucleotide biosynthesis, UMP => UDP/UTP,CDP/CTP (module M00052, complete in this genome)
(1) UMP <=> UDP. ATP + UMP <=> ADP + UDP (R00158, EC 2.7.4.22). Catalysed by uridylate kinase: pyrH (SB24_01530).
